Lipopolysaccharide biosynthesis - Xenorhabdus nematophila AN6/1
KEGG pathway xnm00540
Organism: Xenorhabdus nematophila AN6/1 (Prokaryotes > Bacteria > Enterobacteria > Xenorhabdus)
Projected from a reference pathway through KEGG orthologs, so not all of it need apply to this organism.
Class: Metabolism > Glycan biosynthesis and metabolism

KDO2-lipid A biosynthesis, Raetz pathway, LpxL-LpxM type (module M00060, complete in this genome):
Step 1: UDP-N-acetyl-alpha-D-glucosamine => UDP-3-O-(3-hydroxytetradecanoyl)-N-acetylglucosamine. (3R)-3-Hydroxytetradecanoyl-[acyl-carrier protein] + UDP-N-acetyl-alpha-D-glucosamine <=> Acyl-carrier protein + UDP-3-O-(3-hydroxytetradecanoyl)-N-acetylglucosamine (R04567, EC 2.3.1.129). Catalysed by UDP-N-acetylglucosamine acyltransferase: lpxA (XNC2_3848).
Step 2: UDP-3-O-(3-hydroxytetradecanoyl)-N-acetylglucosamine => UDP-3-O-(3-hydroxytetradecanoyl)-D-glucosamine. UDP-3-O-(3-hydroxytetradecanoyl)-N-acetylglucosamine + H2O <=> UDP-3-O-(3-hydroxytetradecanoyl)-D-glucosamine + Acetate (R04587, EC 3.5.1.108). Catalysed by UDP-3-O-[3-hydroxymyristoyl] N-acetylglucosamine deacetylase: lpxC (XNC2_1046).
Step 3: UDP-3-O-(3-hydroxytetradecanoyl)-D-glucosamine => UDP-2,3-bis(3-hydroxytetradecanoyl)glucosamine. UDP-3-O-(3-hydroxytetradecanoyl)-D-glucosamine + (3R)-3-Hydroxytetradecanoyl-[acyl-carrier protein] <=> UDP-2,3-bis(3-hydroxytetradecanoyl)glucosamine + Acyl-carrier protein (R04550, EC 2.3.1.191). Catalysed by UDP-3-O-[3-hydroxymyristoyl] glucosamine N-acyltransferase: lpxD (XNC2_3850).
Step 4: UDP-2,3-bis(3-hydroxytetradecanoyl)glucosamine => Lipid X. UDP-2,3-bis(3-hydroxytetradecanoyl)glucosamine + H2O <=> UMP + Lipid X (R04549, EC 3.6.1.54). Catalysed by UDP-2,3-diacylglucosamine hydrolase: lpxH (XNC2_0903).
Step 5: UDP-2,3-bis(3-hydroxytetradecanoyl)glucosamine + Lipid X => Lipid A disaccharide. UDP-2,3-bis(3-hydroxytetradecanoyl)glucosamine + Lipid X <=> UDP + Lipid A disaccharide (R04606, EC 2.4.1.182). Catalysed by lipid-A-disaccharide synthase: lpxB (XNC2_3847).
Step 6: Lipid A disaccharide => 2,3,2'3'-Tetrakis(3-hydroxytetradecanoyl)-D-glucosaminyl-1,6-beta-D-glucosamine 1,4'-bisphosphate. ATP + Lipid A disaccharide <=> ADP + 2,3,2'3'-Tetrakis(3-hydroxytetradecanoyl)-D-glucosaminyl-1,6-beta-D-glucosamine 1,4'-bisphosphate (R04657, EC 2.7.1.130). Catalysed by tetraacyldisaccharide 4'-kinase: lpxK (XNC2_1526).
Step 7: 2,3,2'3'-Tetrakis(3-hydroxytetradecanoyl)-D-glucosaminyl-1,6-beta-D-glucosamine 1,4'-bisphosphate => 3-Deoxy-D-manno-octulosonyl-lipid IV(A). 2,3,2'3'-Tetrakis(3-hydroxytetradecanoyl)-D-glucosaminyl-1,6-beta-D-glucosamine 1,4'-bisphosphate + CMP-3-deoxy-D-manno-octulosonate <=> 3-Deoxy-D-manno-octulosonyl-lipid IV(A) + CMP (R04658, EC 2.4.99.12). Catalysed by 3-deoxy-D-manno-octulosonic-acid transferase: waaA (XNC2_0165).
Step 8: 3-Deoxy-D-manno-octulosonyl-lipid IV(A) => KDO2-lipid IVA. 3-Deoxy-D-manno-octulosonyl-lipid IV(A) + CMP-3-deoxy-D-manno-octulosonate <=> KDO2-lipid IVA + CMP (R05074, EC 2.4.99.13). Catalysed by 3-deoxy-D-manno-octulosonic-acid transferase: waaA.
Step 9: KDO2-lipid IVA => Lauroyl-KDO2-lipid IV(A). Dodecanoyl-[acyl-carrier protein] + KDO2-lipid IVA <=> Lauroyl-KDO2-lipid IV(A) + Acyl-carrier protein (R05146, EC 2.3.1.241). Catalysed by Kdo2-lipid IVA lauroyltransferase/acyltransferase: lpxL (XNC2_1599).
Step 10: Lauroyl-KDO2-lipid IV(A) => KDO2-lipid A. Tetradecanoyl-[acp] + Lauroyl-KDO2-lipid IV(A) <=> KDO2-lipid A + Acyl-carrier protein (R05075, EC 2.3.1.243). Catalysed by lauroyl-Kdo2-lipid IVA myristoyltransferase: lpxM (XNC2_2096).

Further reactions:
  Undecaprenyl phosphate alpha-L-Ara4N + 2,3,2'3'-Tetrakis(3-hydroxytetradecanoyl)-D-glucosaminyl-1,6-beta-D-glucosamine 1,4'-bisphosphate => Lipid IIA. Undecaprenyl phosphate alpha-L-Ara4N + 2,3,2'3'-Tetrakis(3-hydroxytetradecanoyl)-D-glucosaminyl-1,6-beta-D-glucosamine 1,4'-bisphosphate <=> Lipid IIA + di-trans,poly-cis-Undecaprenyl phosphate (R09773, EC 2.4.2.43). Catalysed by 4-amino-4-deoxy-L-arabinose transferase: pbgE (XNC2_1784).
  Undecaprenyl phosphate alpha-L-Ara4N + Lipid IVB => Lipid IIB. Undecaprenyl phosphate alpha-L-Ara4N + Lipid IVB <=> Lipid IIB + di-trans,poly-cis-Undecaprenyl phosphate (R12207, EC 2.4.2.43). Catalysed by 4-amino-4-deoxy-L-arabinose transferase: pbgE.
  (9Z)-Hexadec-9-enoyl-KDO2-lipid IV(A) => Palmitoleoyl-myristoyl-KDO2-lipid A. Tetradecanoyl-[acp] + (9Z)-Hexadec-9-enoyl-KDO2-lipid IV(A) <=> Palmitoleoyl-myristoyl-KDO2-lipid A + Acyl-carrier protein (R12197, EC 2.3.1.243). Catalysed by lauroyl-Kdo2-lipid IVA myristoyltransferase: lpxM.
  Undecaprenyl phosphate alpha-L-Ara4N + KDO2-lipid A => alpha-Kdo-(2->4)-alpha-Kdo-(2->6)-[4-P-L-Ara4N]-lipid A. KDO2-lipid A + Undecaprenyl phosphate alpha-L-Ara4N <=> alpha-Kdo-(2->4)-alpha-Kdo-(2->6)-[4-P-L-Ara4N]-lipid A + di-trans,poly-cis-Undecaprenyl phosphate (R09781, EC 2.4.2.43). Catalysed by 4-amino-4-deoxy-L-arabinose transferase: pbgE.
  KDO2-lipid A => KDO2-lipid A 1-diphosphate. di-trans,poly-cis-Undecaprenyl diphosphate + KDO2-lipid A <=> di-trans,poly-cis-Undecaprenyl phosphate + KDO2-lipid A 1-diphosphate (R11186, EC 2.7.4.29). Catalysed by Kdo2-lipid A phosphotransferase: yeiU (XNC2_3030).
  D-Arabinose 5-phosphate => 3-Deoxy-D-manno-octulosonate 8-phosphate. 3-Deoxy-D-manno-octulosonate 8-phosphate + Orthophosphate <=> Phosphoenolpyruvate + D-Arabinose 5-phosphate + H2O (R03254, EC 2.5.1.55). Catalysed by 2-dehydro-3-deoxyphosphooctonate aldolase (KDO 8-P synthase): kdsA (XNC2_2044).
  3-Deoxy-D-manno-octulosonate 8-phosphate => 3-Deoxy-D-manno-octulosonate. 3-Deoxy-D-manno-octulosonate 8-phosphate + H2O <=> 3-Deoxy-D-manno-octulosonate + Orthophosphate (R03350, EC 3.1.3.45). Catalysed by 3-deoxy-D-manno-octulosonate 8-phosphate phosphatase (KDO 8-P phosphatase): kdsC (XNC2_4046).
  3-Deoxy-D-manno-octulosonate => CMP-3-deoxy-D-manno-octulosonate. CTP + 3-Deoxy-D-manno-octulosonate <=> Diphosphate + CMP-3-deoxy-D-manno-octulosonate (R03351, EC 2.7.7.38). Catalysed by 3-deoxy-manno-octulosonate cytidylyltransferase (CMP-KDO synthetase): kdsB (XNC2_1528).
  Sedoheptulose 7-phosphate <=> D-glycero-beta-D-manno-Heptose 7-phosphate (R05645, EC 5.3.1.28). Catalysed by D-sedoheptulose 7-phosphate isomerase: lpcA (XNC2_2922).
  D-glycero-beta-D-manno-Heptose 7-phosphate => D-glycero-beta-D-manno-Heptose 1,7-bisphosphate. ATP + D-glycero-beta-D-manno-Heptose 7-phosphate <=> ADP + D-glycero-beta-D-manno-Heptose 1,7-bisphosphate (R05646, EC 2.7.1.167). Catalysed by D-beta-D-heptose 7-phosphate kinase / D-beta-D-heptose 1-phosphate adenosyltransferase: rfaE (XNC2_3938).
  D-glycero-beta-D-manno-Heptose 1,7-bisphosphate => D-glycero-beta-D-manno-Heptose 1-phosphate. D-glycero-beta-D-manno-Heptose 1,7-bisphosphate + H2O <=> D-glycero-beta-D-manno-Heptose 1-phosphate + Orthophosphate (R05647, EC 3.1.3.82). Catalysed by D-glycero-D-manno-heptose 1,7-bisphosphate phosphatase: gmhB (XNC2_3832).
  D-glycero-beta-D-manno-Heptose 1-phosphate => ADP-D-glycero-beta-D-manno-heptose. ATP + D-glycero-beta-D-manno-Heptose 1-phosphate <=> Diphosphate + ADP-D-glycero-beta-D-manno-heptose (R05644, EC 2.7.7.70). Catalysed by D-beta-D-heptose 7-phosphate kinase / D-beta-D-heptose 1-phosphate adenosyltransferase: rfaE.
  ADP-D-glycero-beta-D-manno-heptose <=> ADP-L-glycero-beta-D-manno-heptose (R05176, EC 5.1.3.20). Catalysed by ADP-L-glycero-D-manno-heptose 6-epimerase: rfaD (XNC2_0153).
  Sedoheptulose 7-phosphate <=> D-glycero-alpha-D-manno-Heptose 7-phosphate (R09769, EC 5.3.1.28). Catalysed by D-sedoheptulose 7-phosphate isomerase: lpcA.
  D-glycero-alpha-D-manno-Heptose 1,7-bisphosphate => D-glycero-alpha-D-manno-Heptose 1-phosphate. D-glycero-alpha-D-manno-Heptose 1,7-bisphosphate + H2O <=> D-glycero-alpha-D-manno-Heptose 1-phosphate + Orthophosphate (R09771, EC 3.1.3.83). Catalysed by D-glycero-D-manno-heptose 1,7-bisphosphate phosphatase: gmhB.
  Octadecanoyl-[acyl-carrier protein] + H. pylori KDO2-lipid IVA <=> Stearoyl-KDO2-lipid IVA + Acyl-carrier protein (R12193, EC 2.3.1.-). Catalysed by Kdo2-lipid IVA lauroyltransferase/acyltransferase: lpxL.
  D-Arabinose 5-phosphate <=> D-Ribulose 5-phosphate (R01530, EC 5.3.1.13). Catalysed by arabinose-5-phosphate isomerase: yrbH (XNC2_4045).
  3-Deoxy-D-manno-octulosonyl-lipid IV(A) + CMP-3-deoxy-D-manno-octulosonate <=> Di[3-deoxy-D-manno-octulosonyl]-lipid IV(A) + CMP (R06285, EC 2.4.99.13). Catalysed by 3-deoxy-D-manno-octulosonic-acid transferase: waaA.

Other genes on the map:
  rfaC (XNC2_0155): ADP-heptose; LPS heptosyl transferase I [K02841; EC 2.4.99.23]
  rfaF (XNC2_0154): ADP-heptose; LPS heptosyltransferase II [K02843; EC 2.4.99.24]
  rfaQ (XNC2_0164): lipopolysaccharide core biosynthesis; modification of heptose region of core [K02849; EC 2.4.99.25]
  XNC2_0163: Lipopolysaccharide core biosynthesis protein RfaG (Glucosyltransferase I) [K02844; EC 2.4.1.-]

Modules complete in this genome:
  KDO2-lipid A biosynthesis, Raetz pathway, LpxL-LpxM type (M00060)
